Path2Models BMID000000140856: Toluene degradation
Organism: Shewanella baltica (strain OS195)
4 reactions and 8 genes.
The model assigns no subsystems; reactions are grouped by the KEGG pathway of their KEGG reaction, so a group may be only a fragment of its pathway. Arrows are two-way because the pipeline did not curate directions.

1. dienelactone hydrolase (MNXR58015_i), EC 3.1.1.45
   H2O + 3-Chloro-2-methyldienelactone ⇌ H(+) + 3-chloro-2-methyl-maleylacetate  (intracellular)
   Genes: Sbal195_1000 or Sbal195_3630

2. dienelactone hydrolase (MNXR10797_i), EC 3.1.1.-, 3.1.1.45
   H2O + 2-chloro-5-methyl-dienelactone ⇌ H(+) + 2-chloro-5-methyl-maleylacetate  (intracellular)
   Genes: Sbal195_1000 or Sbal195_3630

3. Toluene,NADPH:oxogen oxidoreductase (3-hydroxylating) (MNXR15357_i), EC 1.14.13.-
   H2O + 3-phenylphenol + NADP(+) ⇌ H(+) + dioxygen + NADPH + toluene  (intracellular)
   Genes: Sbal195_1782

4. R05599 (MNXR16220_i), EC 4.2.1.-
   H2O + (E)-2-benzylidenesuccinyl-CoA(5-) ⇌ 2-carboxymethyl-3-hydroxyphenylpropionyl-CoA  (intracellular)
   Genes: MetaCyc_GH6B_834_MONOMER or MetaCyc_GH6B_1568_MONOMER or MetaCyc_GH6B_1569_MONOMER or MetaCyc_GH6B_3075_MONOMER or MetaCyc_GH6B_4046_MONOMER

Genes: Sbal195_1000, Sbal195_3630, Sbal195_1782, MetaCyc_GH6B_834_MONOMER, MetaCyc_GH6B_1568_MONOMER, MetaCyc_GH6B_1569_MONOMER, MetaCyc_GH6B_3075_MONOMER, MetaCyc_GH6B_4046_MONOMER